A KEGG organism pathway
Organism: Pectobacterium carotovorum subsp. carotovorum PC1 (Prokaryotes > Bacteria > Enterobacteria > Pectobacterium)
Projected from a reference pathway through KEGG orthologs, so not all of it need apply to this organism.

Genes
  PC1_4010: undecaprenyl-phosphate alpha-N-acetylglucosaminyl 1-phosphatetransferase [K02851; EC 2.7.8.33, 2.7.8.35]
  PC1_1295: undecaprenyl-phosphate alpha-N-acetylglucosaminyl 1-phosphatetransferase [K02851; EC 2.7.8.33, 2.7.8.35]
  PC1_4000: glycosyl transferase, WecB/TagA/CpsF family [K02852; EC 2.4.1.180]
  PC1_4002: 4-alpha-L-fucosyltransferase [K12582; EC 2.4.1.325]
  PC1_4287: glycosyl transferase family 2 [K11936; EC 2.4.1.-]
  PC1_4288: putative hemin storage protein [K11937]
  PC1_4080: serine O-acetyltransferase [K00640; EC 2.3.1.30]

Name of this pathway: Exopolysaccharide biosynthesis - Pectobacterium carotovorum subsp. carotovorum PC1
KEGG pathway pct00543
Class: Metabolism > Glycan biosynthesis and metabolism

Extracellular polysaccharides or exopolysaccharides (EPS) are diverse macromolecules synthesized by microorganisms and secreted into the surrounding environment. Major parts of biofilms for bacterial communities are formed by exopolysaccharides, such as colonic acid, alginate, Psl polysaccharide, poly-N-acetyl-glucosamine and vibrio polysaccharide. Other examples of EPSs include amylovoran and stewartan in plant-pathogenic bacteria, as well as industrially used xanthan.
